Biosynthesis of amino acids - Methanobrevibacter smithii
KEGG pathway msi01230
Organism: Methanobrevibacter smithii (Prokaryotes > Archaea > Methanobacteriota > Methanobrevibacter)
Projected from a reference pathway through KEGG orthologs, so not all of it need apply to this organism.
Class: Pathway map

Valine/isoleucine biosynthesis, pyruvate => valine / 2-oxobutanoate => isoleucine (module M00019, complete in this genome)
Step 1: Pyruvate => (S)-2-Acetolactate. (S)-2-Acetolactate + CO2 <=> 2 Pyruvate (R00226, EC 2.2.1.6). Catalysed by acetolactate synthase I/II/III large subunit: Msm_0686, Msm_1225; acetolactate synthase I/III small subunit: Msm_1224.
Step 2: (S)-2-Acetolactate <=> 3-Hydroxy-3-methyl-2-oxobutanoic acid (R05071, EC 1.1.1.86). Catalysed by ketol-acid reductoisomerase: Msm_1222.
Step 3: 3-Hydroxy-3-methyl-2-oxobutanoic acid => (R)-2,3-Dihydroxy-3-methylbutanoate. (R)-2,3-Dihydroxy-3-methylbutanoate + NADP+ <=> 3-Hydroxy-3-methyl-2-oxobutanoic acid + NADPH + H+ (R04440, EC 1.1.1.86). Catalysed by ketol-acid reductoisomerase: Msm_1222.
Alternative to steps 2-3: (S)-2-Acetolactate => (R)-2,3-Dihydroxy-3-methylbutanoate. (R)-2,3-Dihydroxy-3-methylbutanoate + NADP+ <=> (S)-2-Acetolactate + NADPH + H+ (R04439, EC 1.1.1.86). Catalysed by ketol-acid reductoisomerase: Msm_1222.
Step 4: (R)-2,3-Dihydroxy-3-methylbutanoate => 3-Methyl-2-oxobutanoic acid. (R)-2,3-Dihydroxy-3-methylbutanoate <=> 3-Methyl-2-oxobutanoic acid + H2O (R04441, EC 4.2.1.9). Catalysed by dihydroxy-acid dehydratase: Msm_1237.
Step 5: 3-Methyl-2-oxobutanoic acid <=> L-Valine. L-Valine + 2-Oxoglutarate <=> 3-Methyl-2-oxobutanoic acid + L-Glutamate (R01214, EC 2.6.1.42). Catalysed by branched-chain amino acid aminotransferase: Msm_1202.
Step 6: New starting compound: 2-Oxobutanoate => (S)-2-Aceto-2-hydroxybutanoate. Pyruvate + 2-Oxobutanoate <=> (S)-2-Aceto-2-hydroxybutanoate + CO2 (R08648, EC 2.2.1.6). Catalysed by acetolactate synthase I/II/III large subunit: Msm_0686, Msm_1225; acetolactate synthase I/III small subunit: Msm_1224.
Step 7: (S)-2-Aceto-2-hydroxybutanoate <=> (R)-3-Hydroxy-3-methyl-2-oxopentanoate (R05069, EC 1.1.1.86). Catalysed by ketol-acid reductoisomerase: Msm_1222.
Step 8: (R)-3-Hydroxy-3-methyl-2-oxopentanoate => (R)-2,3-Dihydroxy-3-methylpentanoate. (R)-2,3-Dihydroxy-3-methylpentanoate + NADP+ <=> (R)-3-Hydroxy-3-methyl-2-oxopentanoate + NADPH + H+ (R05068, EC 1.1.1.86). Catalysed by ketol-acid reductoisomerase: Msm_1222.
Step 9: (R)-2,3-Dihydroxy-3-methylpentanoate => (S)-3-Methyl-2-oxopentanoic acid. (R)-2,3-Dihydroxy-3-methylpentanoate <=> (S)-3-Methyl-2-oxopentanoic acid + H2O (R05070, EC 4.2.1.9). Catalysed by dihydroxy-acid dehydratase: Msm_1237.
Step 10: (S)-3-Methyl-2-oxopentanoic acid <=> L-Isoleucine. L-Isoleucine + 2-Oxoglutarate <=> (S)-3-Methyl-2-oxopentanoic acid + L-Glutamate (R02199, EC 2.6.1.42). Catalysed by branched-chain amino acid aminotransferase: Msm_1202.

Lysine biosynthesis, DAP aminotransferase pathway, aspartate => lysine (module M00527, complete in this genome)
Step 1: L-Aspartate => 4-Phospho-L-aspartate. ATP + L-Aspartate <=> ADP + 4-Phospho-L-aspartate (R00480, EC 2.7.2.4). Catalysed by aspartate kinase: Msm_0832.
Step 2: 4-Phospho-L-aspartate => L-Aspartate 4-semialdehyde. L-Aspartate 4-semialdehyde + Orthophosphate + NADP+ <=> 4-Phospho-L-aspartate + NADPH + H+ (R02291, EC 1.2.1.11). Catalysed by aspartate-semialdehyde dehydrogenase: Msm_0829.
Step 3: L-Aspartate 4-semialdehyde => (2S,4S)-4-Hydroxy-2,3,4,5-tetrahydrodipicolinate. L-Aspartate 4-semialdehyde + Pyruvate <=> (2S,4S)-4-Hydroxy-2,3,4,5-tetrahydrodipicolinate + H2O (R10147, EC 4.3.3.7). Catalysed by 4-hydroxy-tetrahydrodipicolinate synthase: Msm_0831.
Step 4: (2S,4S)-4-Hydroxy-2,3,4,5-tetrahydrodipicolinate => 2,3,4,5-Tetrahydrodipicolinate. 2,3,4,5-Tetrahydrodipicolinate + NAD+ + H2O <=> (2S,4S)-4-Hydroxy-2,3,4,5-tetrahydrodipicolinate + NADH + H+ (R04198, EC 1.17.1.8). Catalysed by 4-hydroxy-tetrahydrodipicolinate reductase: Msm_0830. Alternatively: 2,3,4,5-Tetrahydrodipicolinate + NADP+ + H2O <=> (2S,4S)-4-Hydroxy-2,3,4,5-tetrahydrodipicolinate + NADPH + H+ (R04199, EC 1.17.1.8). Catalysed by 4-hydroxy-tetrahydrodipicolinate reductase: Msm_0830.
Step 5: 2,3,4,5-Tetrahydrodipicolinate => LL-2,6-Diaminoheptanedioate. LL-2,6-Diaminoheptanedioate + 2-Oxoglutarate <=> 2,3,4,5-Tetrahydrodipicolinate + L-Glutamate + H2O (R07613, EC 2.6.1.83). Catalysed by LL-diaminopimelate aminotransferase: Msm_1455.
Step 6: LL-2,6-Diaminoheptanedioate <=> meso-2,6-Diaminoheptanedioate (R02735, EC 5.1.1.7). Catalysed by diaminopimelate epimerase: Msm_1372.
Step 7: meso-2,6-Diaminoheptanedioate => L-Lysine. meso-2,6-Diaminoheptanedioate <=> L-Lysine + CO2 (R00451, EC 4.1.1.20). Catalysed by diaminopimelate decarboxylase: Msm_1371.

Tryptophan biosynthesis, chorismate => tryptophan (module M00023, complete in this genome)
Step 1: Chorismate => Anthranilate. Chorismate + Ammonia <=> Anthranilate + Pyruvate + H2O (R00985, EC 4.1.3.27). Catalysed by anthranilate synthase component I: Msm_1146; anthranilate synthase component II: Msm_1145. Alternatively: Chorismate + L-Glutamine <=> Anthranilate + Pyruvate + L-Glutamate (R00986, EC 4.1.3.27). Catalysed by anthranilate synthase component I: Msm_1146; anthranilate synthase component II: Msm_1145.
Step 2: Anthranilate => N-(5-Phospho-D-ribosyl)anthranilate. N-(5-Phospho-D-ribosyl)anthranilate + Diphosphate <=> Anthranilate + 5-Phospho-alpha-D-ribose 1-diphosphate (R01073, EC 2.4.2.18). Catalysed by anthranilate phosphoribosyltransferase: Msm_1144.
Step 3: N-(5-Phospho-D-ribosyl)anthranilate <=> 1-(2-Carboxyphenylamino)-1-deoxy-D-ribulose 5-phosphate (R03509, EC 5.3.1.24). Catalysed by phosphoribosylanthranilate isomerase: Msm_1142.
Step 4: 1-(2-Carboxyphenylamino)-1-deoxy-D-ribulose 5-phosphate => Indoleglycerol phosphate. 1-(2-Carboxyphenylamino)-1-deoxy-D-ribulose 5-phosphate <=> Indoleglycerol phosphate + CO2 + H2O (R03508, EC 4.1.1.48). Catalysed by indole-3-glycerol phosphate synthase: Msm_1143.
Step 5: Indoleglycerol phosphate => L-Tryptophan. L-Serine + Indoleglycerol phosphate <=> L-Tryptophan + D-Glyceraldehyde 3-phosphate + H2O (R02722, EC 4.2.1.20). Catalysed by tryptophan synthase alpha chain: Msm_1141; tryptophan synthase beta chain: Msm_1142; tryptophan synthase beta chain: Msm_1242.

Ornithine biosynthesis, glutamate => ornithine (module M00028, complete in this genome)
Step 1: L-Glutamate => N-Acetyl-L-glutamate. Acetyl-CoA + L-Glutamate <=> CoA + N-Acetyl-L-glutamate (R00259, EC 2.3.1.1). Catalysed by glutamate N-acetyltransferase / amino-acid N-acetyltransferase: Msm_0379.
Step 2: N-Acetyl-L-glutamate => N-Acetyl-L-glutamate 5-phosphate. ATP + N-Acetyl-L-glutamate <=> ADP + N-Acetyl-L-glutamate 5-phosphate (R02649, EC 2.7.2.8). Catalysed by acetylglutamate kinase: Msm_0375.
Step 3: N-Acetyl-L-glutamate 5-phosphate => N-Acetyl-L-glutamate 5-semialdehyde. N-Acetyl-L-glutamate 5-semialdehyde + Orthophosphate + NADP+ <=> N-Acetyl-L-glutamate 5-phosphate + NADPH + H+ (R03443, EC 1.2.1.38). Catalysed by N-acetyl-gamma-glutamyl-phosphate reductase: Msm_0860.
Step 4: N-Acetyl-L-glutamate 5-semialdehyde => N-Acetylornithine. N-Acetylornithine + 2-Oxoglutarate <=> N-Acetyl-L-glutamate 5-semialdehyde + L-Glutamate (R02283, EC 2.6.1.11). Catalysed by acetylornithine/N-succinyldiaminopimelate aminotransferase: Msm_1368.
Step 5: N-Acetylornithine => L-Ornithine. N-Acetylornithine + L-Glutamate <=> L-Ornithine + N-Acetyl-L-glutamate (R02282, EC 2.3.1.35). Catalysed by glutamate N-acetyltransferase / amino-acid N-acetyltransferase: Msm_0379.

Isoleucine biosynthesis, pyruvate => 2-oxobutanoate (module M00535, complete in this genome)
Step 1: Pyruvate => (R)-2-Methylmalate. Acetyl-CoA + Pyruvate + H2O <=> (R)-2-Methylmalate + CoA (R07399, EC 2.3.3.21). Catalysed by (R)-citramalate synthase: Msm_0350.
Step 2: (R)-2-Methylmalate => 2-Methylmaleate. (R)-2-Methylmalate <=> 2-Methylmaleate + H2O (R03896, EC 4.2.1.35). Catalysed by 3-isopropylmalate/(R)-2-methylmalate dehydratase large subunit: Msm_1300; 3-isopropylmalate/(R)-2-methylmalate dehydratase small subunit: Msm_1299.
Step 3: 2-Methylmaleate => D-erythro-3-Methylmalate. 2-Methylmaleate + H2O <=> D-erythro-3-Methylmalate (R03898, EC 4.2.1.35). Catalysed by 3-isopropylmalate/(R)-2-methylmalate dehydratase large subunit: Msm_1300; 3-isopropylmalate/(R)-2-methylmalate dehydratase small subunit: Msm_1299.
Step 4: D-erythro-3-Methylmalate => 2-Oxobutanoate. 2-Oxobutanoate + CO2 + NADH + H+ <=> D-erythro-3-Methylmalate + NAD+ (R00994, EC 1.1.1.85). Catalysed by 3-isopropylmalate dehydrogenase: Msm_1298.

Pentose phosphate pathway, archaea, fructose-6P => ribose-5P (module M00580, complete in this genome)
Step 1: D-Fructose 6-phosphate <=> D-arabino-Hex-3-ulose 6-phosphate. D-arabino-Hex-3-ulose 6-phosphate <=> D-Fructose 6-phosphate (R05339, EC 5.3.1.27). Catalysed by 6-phospho-3-hexuloisomerase: Msm_1391.
Step 2: D-arabino-Hex-3-ulose 6-phosphate <=> D-Ribulose 5-phosphate. D-Ribulose 5-phosphate + Formaldehyde <=> D-arabino-Hex-3-ulose 6-phosphate (R05338, EC 4.1.2.43). Catalysed by 3-hexulose-6-phosphate synthase: Msm_0426; bifunctional enzyme Fae/Hps: Msm_1213.
Step 3: D-Ribulose 5-phosphate <=> D-Ribose 5-phosphate. D-Ribose 5-phosphate <=> D-Ribulose 5-phosphate (R01056, EC 5.3.1.6). Catalysed by ribose 5-phosphate isomerase A: Msm_0284.

Arginine biosynthesis, ornithine => arginine (module M00844, complete in this genome)
Step 1: Carbamoyl phosphate + L-Ornithine => L-Citrulline. Carbamoyl phosphate + L-Ornithine <=> Orthophosphate + L-Citrulline (R01398, EC 2.1.3.3). Catalysed by ornithine carbamoyltransferase: Msm_1226.
Step 2: L-Citrulline + L-Aspartate => N-(L-Arginino)succinate. ATP + L-Citrulline + L-Aspartate <=> AMP + Diphosphate + N-(L-Arginino)succinate (R01954, EC 6.3.4.5). Catalysed by argininosuccinate synthase: Msm_1084.
Step 3: N-(L-Arginino)succinate => L-Arginine + Fumarate. N-(L-Arginino)succinate <=> Fumarate + L-Arginine (R01086, EC 4.3.2.1). Catalysed by argininosuccinate lyase: Msm_0192.

Cysteine biosynthesis, serine => cysteine (module M00021, complete in this genome)
Step 1: L-Serine => O-Acetyl-L-serine. L-Serine + Acetyl-CoA <=> O-Acetyl-L-serine + CoA (R00586, EC 2.3.1.30). Catalysed by serine O-acetyltransferase: Msm_0270.
Step 2: O-Acetyl-L-serine + Hydrogen sulfide => L-Cysteine. O-Acetyl-L-serine + Hydrogen sulfide <=> L-Cysteine + Acetate (R00897, EC 2.5.1.47). Catalysed by cysteine synthase: Msm_0271.

Histidine biosynthesis, PRPP => histidine (module M00026, partly present)
Step 1: 5-Phospho-alpha-D-ribose 1-diphosphate => 1-(5-Phospho-D-ribosyl)-ATP. 1-(5-Phospho-D-ribosyl)-ATP + Diphosphate <=> ATP + 5-Phospho-alpha-D-ribose 1-diphosphate (R01071, EC 2.4.2.17). Catalysed by ATP phosphoribosyltransferase: Msm_1261.
Step 2: 1-(5-Phospho-D-ribosyl)-ATP => Phosphoribosyl-AMP. 1-(5-Phospho-D-ribosyl)-ATP + H2O <=> Phosphoribosyl-AMP + Diphosphate (R04035, EC 3.6.1.31). Catalysed by phosphoribosyl-ATP pyrophosphohydrolase: Msm_1103.
Step 3: Phosphoribosyl-AMP => 5-(5-Phospho-D-ribosylaminoformimino)-1-(5-phosphoribosyl)-imidazole-4-carboxamide. Phosphoribosyl-AMP + H2O <=> 5-(5-Phospho-D-ribosylaminoformimino)-1-(5-phosphoribosyl)-imidazole-4-carboxamide (R04037, EC 3.5.4.19). Catalysed by phosphoribosyl-AMP cyclohydrolase: Msm_1182.
Step 4: 5-(5-Phospho-D-ribosylaminoformimino)-1-(5-phosphoribosyl)-imidazole-4-carboxamide <=> N-(5'-Phospho-D-1'-ribulosylformimino)-5-amino-1-(5''-phospho-D-ribosyl)-4-imidazolecarboxamide (R04640, EC 5.3.1.16). Catalysed by phosphoribosylformimino-5-aminoimidazole carboxamide ribotide isomerase: Msm_0858, Msm_1636.
Step 5: N-(5'-Phospho-D-1'-ribulosylformimino)-5-amino-1-(5''-phospho-D-ribosyl)-4-imidazolecarboxamide => D-erythro-1-(Imidazol-4-yl)glycerol 3-phosphate. N-(5'-Phospho-D-1'-ribulosylformimino)-5-amino-1-(5''-phospho-D-ribosyl)-4-imidazolecarboxamide + L-Glutamine <=> D-erythro-1-(Imidazol-4-yl)glycerol 3-phosphate + 1-(5'-Phosphoribosyl)-5-amino-4-imidazolecarboxamide + L-Glutamate (R04558, EC 4.3.2.10). Catalysed by imidazole glycerol-phosphate synthase subunit HisF: Msm_1364; imidazole glycerol-phosphate synthase subunit HisH: Msm_1159.
Step 6: D-erythro-1-(Imidazol-4-yl)glycerol 3-phosphate => 3-(Imidazol-4-yl)-2-oxopropyl phosphate. D-erythro-1-(Imidazol-4-yl)glycerol 3-phosphate <=> 3-(Imidazol-4-yl)-2-oxopropyl phosphate + H2O (R03457, EC 4.2.1.19). Catalysed by imidazoleglycerol-phosphate dehydratase: Msm_1206.
Step 7: 3-(Imidazol-4-yl)-2-oxopropyl phosphate => L-Histidinol phosphate. L-Histidinol phosphate + 2-Oxoglutarate <=> 3-(Imidazol-4-yl)-2-oxopropyl phosphate + L-Glutamate (R03243, EC 2.6.1.9). Catalysed by histidinol-phosphate aminotransferase: Msm_0653.
Step 8: L-Histidinol phosphate => L-Histidinol. Reaction R03013. No gene is listed for this step.
Step 9: L-Histidinol => L-Histidinal. L-Histidinol + NAD+ <=> L-Histidinal + NADH + H+ (R03012, EC 1.1.1.23). Catalysed by histidinol dehydrogenase: Msm_1238.
Step 10: L-Histidinal => L-Histidine. L-Histidinal + H2O + NAD+ <=> L-Histidine + NADH + H+ (R01163, EC 1.1.1.23). Catalysed by histidinol dehydrogenase: Msm_1238.

Methionine biosynthesis, aspartate => homoserine => methionine (module M00017, partly present)
Step 1: L-Aspartate => 4-Phospho-L-aspartate. Reaction R00480 (Msm_0832), as in step 1 of module M00527.
Step 2: 4-Phospho-L-aspartate => L-Aspartate 4-semialdehyde. Reaction R02291 (Msm_0829), as in step 2 of module M00527.
Step 3: L-Aspartate 4-semialdehyde => L-Homoserine. L-Homoserine + NAD+ <=> L-Aspartate 4-semialdehyde + NADH + H+ (R01773, EC 1.1.1.3). Catalysed by homoserine dehydrogenase: Msm_0154. Alternatively: L-Homoserine + NADP+ <=> L-Aspartate 4-semialdehyde + NADPH + H+ (R01775, EC 1.1.1.3). Catalysed by homoserine dehydrogenase: Msm_0154.
Step 4: L-Homoserine => O-Succinyl-L-homoserine. Succinyl-CoA + L-Homoserine <=> CoA + O-Succinyl-L-homoserine (R01777, EC 2.3.1.46). Catalysed by homoserine O-acetyltransferase/O-succinyltransferase: Msm_0175, Msm_0496.
Step 5: O-Succinyl-L-homoserine => L-Cystathionine. Reaction R03260. No gene is listed for this step.
Step 6: From the product of step 3: L-Homoserine => O-Phospho-L-homoserine. Reaction R01771. No gene is listed for this step.
Step 7: O-Phospho-L-homoserine => L-Cystathionine. Reaction R13363. No gene is listed for this step.
Step 8: L-Cystathionine => L-Homocysteine. L-Cystathionine + H2O <=> L-Homocysteine + Ammonia + Pyruvate (R01286, EC 4.4.1.13). Catalysed by cysteine-S-conjugate beta-lyase: Msm_0044.
Step 9: L-Homocysteine => L-Methionine. 5-Methyltetrahydropteroyltri-L-glutamate + L-Homocysteine <=> Tetrahydropteroyltri-L-glutamate + L-Methionine (R04405, EC 2.1.1.14). Catalysed by 5-methyltetrahydropteroyltriglutamate--homocysteine methyltransferase: Msm_0102.

Glycolysis, core module involving three-carbon compounds (module M00002, partly present)
Step 1: Glycerone phosphate <=> D-Glyceraldehyde 3-phosphate. D-Glyceraldehyde 3-phosphate <=> Glycerone phosphate (R01015, EC 5.3.1.1). Catalysed by triosephosphate isomerase (TIM): Msm_0919.
Step 2: D-Glyceraldehyde 3-phosphate <=> 3-Phospho-D-glyceroyl phosphate. D-Glyceraldehyde 3-phosphate + Orthophosphate + NAD+ <=> 3-Phospho-D-glyceroyl phosphate + NADH + H+ (R01061, EC 1.2.1.59). Catalysed by glyceraldehyde-3-phosphate dehydrogenase (NAD(P)+) (phosphorylating): Msm_0962. Alternatively: D-Glyceraldehyde 3-phosphate + Orthophosphate + NADP+ <=> 3-Phospho-D-glyceroyl phosphate + NADPH + H+ (R01063, EC 1.2.1.59). Catalysed by glyceraldehyde-3-phosphate dehydrogenase (NAD(P)+) (phosphorylating): Msm_0962.
Step 3: 3-Phospho-D-glyceroyl phosphate <=> 3-Phospho-D-glycerate. ATP + 3-Phospho-D-glycerate <=> ADP + 3-Phospho-D-glyceroyl phosphate (R01512, EC 2.7.2.3). Catalysed by phosphoglycerate kinase: Msm_0918.
Step 4: 3-Phospho-D-glycerate <=> 2-Phospho-D-glycerate. 2-Phospho-D-glycerate <=> 3-Phospho-D-glycerate (R01518, EC 5.4.2.12). Catalysed by 2,3-bisphosphoglycerate-independent phosphoglycerate mutase: Msm_0153, Msm_0657.
Step 5: 2-Phospho-D-glycerate <=> Phosphoenolpyruvate. 2-Phospho-D-glycerate <=> Phosphoenolpyruvate + H2O (R00658, EC 4.2.1.11). Catalysed by enolase 1/2/3: Msm_1435.
Step 6: Phosphoenolpyruvate => Pyruvate. Reaction R00200. No gene is listed for this step.

Shikimate pathway, phosphoenolpyruvate + erythrose-4P => chorismate (module M00022, partly present)
Step 1: Phosphoenolpyruvate + D-Erythrose 4-phosphate => 2-Dehydro-3-deoxy-D-arabino-heptonate 7-phosphate. Reaction R01826. No gene is listed for this step.
Step 2: 2-Dehydro-3-deoxy-D-arabino-heptonate 7-phosphate => 3-Dehydroquinate. Reaction R03083. No gene is listed for this step.
Step 3: 3-Dehydroquinate => 3-Dehydroshikimate. 3-Dehydroquinate <=> 3-Dehydroshikimate + H2O (R03084, EC 4.2.1.10). Catalysed by 3-dehydroquinate dehydratase I: Msm_0231.
Step 4: 3-Dehydroshikimate => Shikimate. Shikimate + NADP+ <=> 3-Dehydroshikimate + NADPH + H+ (R02413, EC 1.1.1.25). Catalysed by shikimate dehydrogenase: Msm_1179.
Step 5: Shikimate => Shikimate 3-phosphate. ATP + Shikimate <=> ADP + Shikimate 3-phosphate (R02412, EC 2.7.1.71). Catalysed by shikimate kinase: Msm_0835.
Step 6: Shikimate 3-phosphate => 5-O-(1-Carboxyvinyl)-3-phosphoshikimate. Phosphoenolpyruvate + Shikimate 3-phosphate <=> Orthophosphate + 5-O-(1-Carboxyvinyl)-3-phosphoshikimate (R03460, EC 2.5.1.19). Catalysed by 3-phosphoshikimate 1-carboxyvinyltransferase: Msm_0273.
Step 7: 5-O-(1-Carboxyvinyl)-3-phosphoshikimate => Chorismate. 5-O-(1-Carboxyvinyl)-3-phosphoshikimate <=> Chorismate + Orthophosphate (R01714, EC 4.2.3.5). Catalysed by chorismate synthase: Msm_1474.

Phenylalanine biosynthesis, chorismate => phenylpyruvate => phenylalanine (module M00024, partly present)
Step 1: Chorismate <=> Prephenate (R01715, EC 5.4.99.5). Catalysed by chorismate mutase: Msm_0834.
Step 2: Prephenate => Phenylpyruvate. Prephenate <=> Phenylpyruvate + H2O + CO2 (R01373, EC 4.2.1.51). Catalysed by prephenate dehydratase: Msm_1052.
Step 3: Phenylpyruvate => L-Phenylalanine. L-Phenylalanine + 2-Oxoglutarate <=> Phenylpyruvate + L-Glutamate (R00694, EC 2.6.1.1, 2.6.1.9). Catalysed by aspartate aminotransferase: Msm_0610, Msm_0788; histidinol-phosphate aminotransferase: Msm_0653.

Tyrosine biosynthesis, chorismate => HPP => tyrosine (module M00025, partly present)
Step 1: Chorismate => Prephenate. Reaction R01715 (Msm_0834), as in step 1 of module M00024.
Step 2: Prephenate => 3-(4-Hydroxyphenyl)pyruvate. Prephenate + NAD+ <=> 3-(4-Hydroxyphenyl)pyruvate + CO2 + NADH + H+ (R01728, EC 1.3.1.12). Catalysed by prephenate dehydrogenase: Msm_0641.
Step 3: 3-(4-Hydroxyphenyl)pyruvate => L-Tyrosine. L-Tyrosine + 2-Oxoglutarate <=> 3-(4-Hydroxyphenyl)pyruvate + L-Glutamate (R00734, EC 2.6.1.1, 2.6.1.9). Catalysed by aspartate aminotransferase: Msm_0610, Msm_0788; histidinol-phosphate aminotransferase: Msm_0653.

Serine biosynthesis, glycerate-3P => serine (module M00020, partly present)
Step 1: 3-Phospho-D-glycerate <=> 3-Phosphonooxypyruvate. 3-Phospho-D-glycerate + NAD+ <=> 3-Phosphonooxypyruvate + NADH + H+ (R01513, EC 1.1.1.95). Catalysed by D-3-phosphoglycerate dehydrogenase / 2-oxoglutarate reductase: Msm_0457.
Step 2: 3-Phosphonooxypyruvate <=> O-Phospho-L-serine. Reaction R04173. No gene is listed for this step.
Step 3: O-Phospho-L-serine => L-Serine. O-Phospho-L-serine + H2O <=> L-Serine + Orthophosphate (R00582, EC 3.1.3.3). Catalysed by phosphoserine phosphatase: Msm_0719.

Further reactions
N-Succinyl-2-L-amino-6-oxoheptanedioate => N-Succinyl-LL-2,6-diaminoheptanedioate. N-Succinyl-LL-2,6-diaminoheptanedioate + 2-Oxoglutarate <=> N-Succinyl-2-L-amino-6-oxoheptanedioate + L-Glutamate (R04475, EC 2.6.1.17). Catalysed by acetylornithine/N-succinyldiaminopimelate aminotransferase: Msm_1368.
L-Methionine => S-Adenosyl-L-methionine. Orthophosphate + Diphosphate + S-Adenosyl-L-methionine <=> ATP + L-Methionine + H2O (R00177, EC 2.5.1.6). Catalysed by S-adenosylmethionine synthetase: Msm_1340.
2-Oxoglutarate + Acetyl-CoA => (R)-2-Hydroxybutane-1,2,4-tricarboxylate. Acetyl-CoA + H2O + 2-Oxoglutarate <=> (R)-2-Hydroxybutane-1,2,4-tricarboxylate + CoA (R00271, EC 2.3.3.14). Catalysed by methanogen homocitrate synthase: Msm_0722.
(R)-2-Hydroxybutane-1,2,4-tricarboxylate => (Z)-But-1-ene-1,2,4-tricarboxylate. (R)-2-Hydroxybutane-1,2,4-tricarboxylate <=> (Z)-But-1-ene-1,2,4-tricarboxylate + H2O (R03444, EC 4.2.1.114). Catalysed by methanogen homoaconitase large subunit: Msm_0723; methanogen homoaconitase small subunit: Msm_0847.
(Z)-But-1-ene-1,2,4-tricarboxylate => Homoisocitrate. Homoisocitrate <=> (Z)-But-1-ene-1,2,4-tricarboxylate + H2O (R04371, EC 4.2.1.114). Catalysed by methanogen homoaconitase large subunit: Msm_0723; methanogen homoaconitase small subunit: Msm_0847.
(R)-2-Hydroxybutane-1,2,4-tricarboxylate <=> Homoisocitrate (R09720, EC 4.2.1.114). Catalysed by methanogen homoaconitase large subunit: Msm_0723; methanogen homoaconitase small subunit: Msm_0847.
Homoisocitrate => 2-Oxoadipate. Homoisocitrate + NAD+ <=> 2-Oxoadipate + CO2 + NADH + H+ (R01934, EC 1.1.1.87). Catalysed by methanogen homoisocitrate dehydrogenase: Msm_0373.
O-Phospho-L-homoserine => L-Threonine. O-Phospho-L-homoserine + H2O <=> L-Threonine + Orthophosphate (R01466, EC 4.2.3.1). Catalysed by threonine synthase: Msm_0214.
D-Fructose 1,6-bisphosphate <=> D-Glyceraldehyde 3-phosphate. D-Fructose 1,6-bisphosphate <=> Glycerone phosphate + D-Glyceraldehyde 3-phosphate (R01068, EC 4.1.2.13). Catalysed by fructose 1,6-bisphosphate aldolase/phosphatase: Msm_0615; fructose-bisphosphate aldolase / 2-amino-3,7-dideoxy-D-threo-hept-6-ulosonate synthase: Msm_0056.
L-Arogenate => L-Phenylalanine. L-Arogenate <=> L-Phenylalanine + H2O + CO2 (R00691, EC 4.2.1.51). Catalysed by prephenate dehydratase: Msm_1052.
D-Ribose 5-phosphate => 5-Phospho-alpha-D-ribose 1-diphosphate. ATP + D-Ribose 5-phosphate <=> AMP + 5-Phospho-alpha-D-ribose 1-diphosphate (R01049, EC 2.7.6.1). Catalysed by ribose-phosphate pyrophosphokinase: Msm_1577.
Pyruvate => Oxaloacetate. ATP + Pyruvate + HCO3- <=> ADP + Orthophosphate + Oxaloacetate (R00344, EC 6.4.1.1). Catalysed by pyruvate carboxylase subunit A: Msm_0765; pyruvate carboxylase subunit B: Msm_0939.
3-Methyl-2-oxobutanoic acid => alpha-Isopropylmalate. alpha-Isopropylmalate + CoA <=> Acetyl-CoA + 3-Methyl-2-oxobutanoic acid + H2O (R01213, EC 2.3.3.13). Catalysed by 2-isopropylmalate synthase: Msm_1246.
alpha-Isopropylmalate => (2R,3S)-3-Isopropylmalate. (2R,3S)-3-Isopropylmalate <=> alpha-Isopropylmalate (R10170, EC 4.2.1.33). Catalysed by 3-isopropylmalate/(R)-2-methylmalate dehydratase large subunit: Msm_1300; 3-isopropylmalate/(R)-2-methylmalate dehydratase small subunit: Msm_1299.
(2R,3S)-3-Isopropylmalate => 4-Methyl-2-oxopentanoate. (2R,3S)-3-Isopropylmalate + NAD+ <=> 4-Methyl-2-oxopentanoate + CO2 + NADH + H+ (R10052, EC 1.1.1.85). Catalysed by 3-isopropylmalate dehydrogenase: Msm_1298.
L-Aspartate <=> Oxaloacetate. L-Aspartate + 2-Oxoglutarate <=> Oxaloacetate + L-Glutamate (R00355, EC 2.6.1.1). Catalysed by aspartate aminotransferase: Msm_0610, Msm_0788.
L-Aspartate => L-Asparagine. ATP + L-Aspartate + L-Glutamine + H2O <=> AMP + Diphosphate + L-Asparagine + L-Glutamate (R00578, EC 6.3.5.4). Catalysed by asparagine synthase (glutamine-hydrolysing): Msm_0160.
L-Glutamate => L-Glutamine. ATP + L-Glutamate + Ammonia <=> ADP + Orthophosphate + L-Glutamine (R00253, EC 6.3.1.2). Catalysed by glutamine synthetase: Msm_1418.
Glycine <=> L-Serine. 5,10-Methylenetetrahydrofolate + Glycine + H2O <=> Tetrahydrofolate + L-Serine (R00945, EC 2.1.2.1). Catalysed by glycine hydroxymethyltransferase: Msm_1337.
O-Phospho-L-serine => L-Cysteine. O-Phospho-L-serine + Hydrogen sulfide <=> L-Cysteine + Orthophosphate (R07274, EC 2.5.1.47). Catalysed by cysteine synthase: Msm_0271.
L-Histidinol => L-Histidine. L-Histidinol + 2 NAD+ + H2O <=> L-Histidine + 2 NADH + 2 H+ (R01158, EC 1.1.1.23). Catalysed by histidinol dehydrogenase: Msm_1238.
L-Leucine <=> 4-Methyl-2-oxopentanoate. L-Leucine + 2-Oxoglutarate <=> 4-Methyl-2-oxopentanoate + L-Glutamate (R01090, EC 2.6.1.42). Catalysed by branched-chain amino acid aminotransferase: Msm_1202.

Modules complete in this genome
Lysine biosynthesis, DAP aminotransferase pathway, aspartate => lysine (M00527)
Valine/isoleucine biosynthesis, pyruvate => valine / 2-oxobutanoate => isoleucine (M00019)
Cysteine biosynthesis, serine => cysteine (M00021)
Tryptophan biosynthesis, chorismate => tryptophan (M00023)
Ornithine biosynthesis, glutamate => ornithine (M00028)
PRPP biosynthesis, ribose-5P => PRPP (M00005)
Isoleucine biosynthesis, pyruvate => 2-oxobutanoate (M00535)
2-Oxocarboxylic acid chain extension, 2-oxoglutarate => 2-oxoadipate => 2-oxopimelate => 2-oxosuberate (M00608)
Pentose phosphate pathway, archaea, fructose-6P => ribose-5P (M00580)
Leucine biosynthesis, 2-oxoisovalerate => 2-oxoisocaproate (M00432)
Arginine biosynthesis, ornithine => arginine (M00844)
